Path2Models BMID000000141334: Butanoate metabolism
Organism: Fusobacterium nucleatum subsp. nucleatum (strain ATCC 25586 / CIP 101130 / JCM 8532 / LMG 13131)
15 reactions and 17 genes.
The model assigns no subsystems; reactions are grouped by the KEGG pathway of their KEGG reaction, so a group may be only a fragment of its pathway. Arrows are two-way because the pipeline did not curate directions.

1. Acetyl-CoA:acetyl-CoA C-acetyltransferase (MNXR341_i), EC 2.3.1.16, 2.3.1.9
   CoA + acetoacetyl-CoA(4-) ⇌ 2 acetyl-CoA(4-)  (intracellular)
   Genes: FN0495

2. Acetyl-CoA:formate C-acetyltransferase (MNXR4175_i), EC 1.97.1.4, 2.3.1.54
   CoA + pyruvate ⇌ acetyl-CoA(4-) + formate  (intracellular)
   Genes: FN0262

3. (E)-Glutaconate CoA-transferase (MNXR59581_i), EC 2.8.3.12
   H(+) + 2-hydroxyglutarate(2-) + acetyl-CoA(4-) ⇌ acetate + 2-Hydroxyglutaryl-CoA  (intracellular)
   Genes: FN0202 or FN0203

4. R03937 (MNXR59568_i), EC 4.2.1.-
   4 H(+) + H2O + trans-glutaconyl-CoA ⇌ 3 H(+) + 2-Hydroxyglutaryl-CoA  (intracellular)
   Genes: FN0208 or FN1696

5. pyruvate:ferredoxin 2-oxidoreductase (CoA-acetylating) (MNXR56605_i), EC 1.2.7.-, 1.2.7.1
   H(+) + CO(2) + reduced ferredoxin + acetyl-CoA(4-) ⇌ CoA + oxidized ferredoxin + pyruvate  (intracellular)
   Genes: FN0262 or FN1170 or FN1421

6. Glutaconyl-1-CoA carboxy-lyase (MNXR8533_i), EC 1.3.8.6, 4.1.1.70
   H(+) + trans-glutaconyl-CoA ⇌ CO(2) + crotonoyl-CoA(4-)  (intracellular)
   Genes: FN0204

7. Butanoyl-CoA:oxygen 2-oxidoreductase (MNXR54960_i), EC 1.3.3.6, 1.3.8.1, 1.3.8.7, 1.3.99.-, 1.3.99.2, 1.3.99.3
   H(+) + crotonoyl-CoA(4-) + FADH2 ⇌ H(+) + butanoyl-CoA + FAD  (intracellular)
   Genes: FN0783 or FN1424 or FN1535

8. Butanoyl-CoA:(acceptor) 2,3-oxidoreductase (MNXR410_i), EC 1.3.1.44, 1.3.8.1, 1.3.99.2
   H(+) + NADH(2-) + crotonoyl-CoA(4-) ⇌ butanoyl-CoA + NAD(+)  (intracellular)
   Genes: FN0783 or FN1424 or FN1535

9. R03544 (MNXR15352_i), EC 1.1.1.-
   H(+) + NADH(2-) + butanal ⇌ butan-1-ol + NAD(+)  (intracellular)
   Genes: FN0092 or FN1415 or FN1696

10. R03545 (MNXR5472_i), EC 1.1.1.-
   H(+) + butanal + NADPH ⇌ butan-1-ol + NADP(+)  (intracellular)
   Genes: FN0092 or FN1415 or FN1696

11. (S)-3-Hydroxybutanoyl-CoA:NADP+ oxidoreductase (MNXR5688_i), EC 1.1.1.157, 1.1.1.35
   H(+) + acetoacetyl-CoA(4-) + NADPH ⇌ (S)-3-hydroxybutanoyl-CoA(4-) + NADP(+)  (intracellular)
   Genes: FN1019

12. (S)-3-Hydroxybutanoyl-CoA:NAD+ oxidoreductase (MNXR2899_i), EC 1.1.1.157, 1.1.1.211, 1.1.1.35
   H(+) + NADH(2-) + acetoacetyl-CoA(4-) ⇌ (S)-3-hydroxybutanoyl-CoA(4-) + NAD(+)  (intracellular)
   Genes: FN1019

13. (S)-3-Hydroxybutanoyl-CoA hydro-lyase (MNXR1863_i), EC 4.2.1.-, 4.2.1.116, 4.2.1.17, 4.2.1.55
   H2O + crotonoyl-CoA(4-) ⇌ (S)-3-hydroxybutanoyl-CoA(4-)  (intracellular)
   Genes: FN1020

14. (3R)-3-Hydroxybutanoyl-CoA hydro-lyase (MNXR154_i), EC 1.1.1.36, 4.2.1.55
   H2O + crotonoyl-CoA(4-) ⇌ (R)-3-hydroxybutanoyl-CoA(4-)  (intracellular)
   Genes: FN1020

15. Succinate:ubiquinone oxidoreductase (MNXR35686_i), EC 1.3.5.1
   succinate(2-) + Ubiquinone ⇌ Ubiquinol + fumarate(2-)  (intracellular)
   Genes: FN0050